ecoli_k12-draft (kshitijtandon/fisabio-gapseq-workshop): fucose degradation
Organism: an organism or community that the file does not name
3 reactions and 3 genes.

reaction | equation | compartment | EC | gene rule | PMID
rxn02263_c0: L-fucose aldose-ketose-isomerase | L-Fucose ⇌ L-Fuculose | cytosol | 5.3.1.3 | NP_417282.1 | -
rxn02319_c0: ATP:L-fuculose 1-phosphotransferase | ATP + L-Fuculose → H+ + ADP + L-Fuculose1-phosphate | cytosol | 2.7.1.51 | NP_418340.1 | -
rxn01620_c0: L-Fuculose-1-phosphate lactaldehyde-lyase | L-Fuculose1-phosphate ⇌ Glycerone-phosphate + L-Lactaldehyde | cytosol | 4.1.2.17 | NP_417218.1 | -

Genes: NP_417218.1, NP_417282.1, NP_418340.1